A KEGG organism pathway
Organism: Rhodopseudomonas palustris BisA53 (Prokaryotes > Bacteria > Alphaproteobacteria > Rhodopseudomonas)
The steps and any description are KEGG's general ones. This genome's genes are matched to them by orthology.

Reaction sequence 1:
Step 1: D-Fructose 6-phosphate => D-Glucosamine 6-phosphate. L-Glutamine + D-Fructose 6-phosphate <=> L-Glutamate + D-Glucosamine 6-phosphate (R00768, EC 2.6.1.16). Catalysed by glutamine---fructose-6-phosphate transaminase (isomerizing): RPE_2786.
Step 2: D-Glucosamine 6-phosphate => alpha-D-Glucosamine 1-phosphate. alpha-D-Glucosamine 1-phosphate <=> D-Glucosamine 6-phosphate (R02060, EC 5.4.2.10). Catalysed by phosphoglucosamine mutase: RPE_4168.
Step 3: alpha-D-Glucosamine 1-phosphate => N-Acetyl-alpha-D-glucosamine 1-phosphate. Acetyl-CoA + alpha-D-Glucosamine 1-phosphate <=> CoA + N-Acetyl-alpha-D-glucosamine 1-phosphate (R05332, EC 2.3.1.157). Catalysed by bifunctional UDP-N-acetylglucosamine pyrophosphorylase / glucosamine-1-phosphate N-acetyltransferase: RPE_2785.
Step 4: N-Acetyl-alpha-D-glucosamine 1-phosphate => UDP-N-acetyl-alpha-D-glucosamine. UTP + N-Acetyl-alpha-D-glucosamine 1-phosphate <=> Diphosphate + UDP-N-acetyl-alpha-D-glucosamine (R00416, EC 2.7.7.23). Catalysed by bifunctional UDP-N-acetylglucosamine pyrophosphorylase / glucosamine-1-phosphate N-acetyltransferase: RPE_2785.
Step 5: UDP-N-acetyl-alpha-D-glucosamine => UDP-N-acetyl-3-(1-carboxyvinyl)-D-glucosamine. Phosphoenolpyruvate + UDP-N-acetyl-alpha-D-glucosamine <=> UDP-N-acetyl-3-(1-carboxyvinyl)-D-glucosamine + Orthophosphate (R00660, EC 2.5.1.7). Catalysed by UDP-N-acetylglucosamine 1-carboxyvinyltransferase: RPE_4488.
Step 6: UDP-N-acetyl-3-(1-carboxyvinyl)-D-glucosamine => UDP-N-acetylmuramate. UDP-N-acetylmuramate + NAD+ <=> UDP-N-acetyl-3-(1-carboxyvinyl)-D-glucosamine + NADH + H+ (R03191, EC 1.3.1.98). Catalysed by UDP-N-acetylmuramate dehydrogenase: RPE_2110. Alternatively: UDP-N-acetylmuramate + NADP+ <=> UDP-N-acetyl-3-(1-carboxyvinyl)-D-glucosamine + NADPH + H+ (R03192, EC 1.3.1.98). Catalysed by UDP-N-acetylmuramate dehydrogenase: RPE_2110.

Reaction sequence 2:
Step 1: Sedoheptulose 7-phosphate <=> D-glycero-beta-D-manno-Heptose 7-phosphate (R05645, EC 5.3.1.28). Catalysed by D-sedoheptulose 7-phosphate isomerase: RPE_1506.
Step 2: D-glycero-beta-D-manno-Heptose 7-phosphate => D-glycero-beta-D-manno-Heptose 1,7-bisphosphate. ATP + D-glycero-beta-D-manno-Heptose 7-phosphate <=> ADP + D-glycero-beta-D-manno-Heptose 1,7-bisphosphate (R05646, EC 2.7.1.167). Catalysed by D-beta-D-heptose 7-phosphate kinase / D-beta-D-heptose 1-phosphate adenosyltransferase: RPE_1453.
Step 3: D-glycero-beta-D-manno-Heptose 1,7-bisphosphate => D-glycero-beta-D-manno-Heptose 1-phosphate. D-glycero-beta-D-manno-Heptose 1,7-bisphosphate + H2O <=> D-glycero-beta-D-manno-Heptose 1-phosphate + Orthophosphate (R05647, EC 3.1.3.82). Catalysed by D-glycero-D-manno-heptose 1,7-bisphosphate phosphatase: RPE_1450, RPE_1507.
Step 4: D-glycero-beta-D-manno-Heptose 1-phosphate => ADP-D-glycero-beta-D-manno-heptose. ATP + D-glycero-beta-D-manno-Heptose 1-phosphate <=> Diphosphate + ADP-D-glycero-beta-D-manno-heptose (R05644, EC 2.7.7.70). Catalysed by D-beta-D-heptose 7-phosphate kinase / D-beta-D-heptose 1-phosphate adenosyltransferase: RPE_1453.
Step 5: ADP-D-glycero-beta-D-manno-heptose <=> ADP-L-glycero-beta-D-manno-heptose (R05176, EC 5.1.3.20). Catalysed by ADP-L-glycero-D-manno-heptose 6-epimerase: RPE_1452.

Reaction sequence 3:
Step 1: alpha-D-Glucose => alpha-D-Glucose 6-phosphate. ATP + alpha-D-Glucose <=> ADP + alpha-D-Glucose 6-phosphate (R01786, EC 2.7.1.2). Catalysed by glucokinase: RPE_4618.
Step 2: alpha-D-Glucose 6-phosphate => D-Glucose 1-phosphate. D-Glucose 1-phosphate <=> alpha-D-Glucose 6-phosphate (R00959, EC 5.4.2.2). Catalysed by phosphoglucomutase: RPE_1281; phosphomannomutase / phosphoglucomutase: RPE_3492, RPE_4278.
Step 3: D-Glucose 1-phosphate => UDP-glucose. UTP + D-Glucose 1-phosphate <=> Diphosphate + UDP-glucose (R00289, EC 2.7.7.9). Catalysed by UTP--glucose-1-phosphate uridylyltransferase: RPE_0687.

Reaction sequence 4:
Step 1: D-Fructose 6-phosphate <=> D-Mannose 6-phosphate. D-Mannose 6-phosphate <=> D-Fructose 6-phosphate (R00772, EC 5.3.1.8). Catalysed by mannose-1-phosphate guanylyltransferase / mannose-6-phosphate isomerase: RPE_3497, RPE_4272.
Step 2: D-Mannose 6-phosphate <=> D-Mannose 1-phosphate (R01818, EC 5.4.2.8). Catalysed by phosphomannomutase / phosphoglucomutase: RPE_3492, RPE_4278.
Step 3: D-Mannose 1-phosphate => GDP-mannose. GTP + D-Mannose 1-phosphate <=> Diphosphate + GDP-mannose (R00885, EC 2.7.7.13). Catalysed by mannose-1-phosphate guanylyltransferase / mannose-6-phosphate isomerase: RPE_3497, RPE_4272.

Reaction sequence 5:
Step 1: GDP-mannose => GDP-4-dehydro-6-deoxy-D-mannose. GDP-mannose <=> GDP-4-dehydro-6-deoxy-D-mannose + H2O (R00888, EC 4.2.1.47). Catalysed by GDPmannose 4,6-dehydratase: RPE_4261.
Step 2: GDP-4-dehydro-6-deoxy-D-mannose => GDP-6-deoxy-D-mannose. GDP-6-deoxy-D-mannose + NAD+ <=> GDP-4-dehydro-6-deoxy-D-mannose + NADH + H+ (R03397, EC 1.1.1.281). Catalysed by GDP-4-dehydro-6-deoxy-D-mannose reductase: RPE_4260. Alternatively: GDP-6-deoxy-D-mannose + NADP+ <=> GDP-4-dehydro-6-deoxy-D-mannose + NADPH + H+ (R03399, EC 1.1.1.281). Catalysed by GDP-4-dehydro-6-deoxy-D-mannose reductase: RPE_4260.

Reaction sequence 6:
Step 1: UDP-glucose => UDP-glucuronate. UDP-glucose + H2O + 2 NAD+ <=> UDP-glucuronate + 2 NADH + 2 H+ (R00286, EC 1.1.1.22). Catalysed by UDPglucose 6-dehydrogenase: RPE_1120, RPE_1513, RPE_3505, RPE_4206.
Step 2: UDP-glucuronate <=> UDP-D-galacturonate (R01385, EC 5.1.3.6). Catalysed by UDP-glucuronate 4-epimerase: RPE_1454.

Reaction sequence 7 (genes listed for only part of it):
Step 1: D-Ribulose 5-phosphate => D-Arabinose 5-phosphate. D-Arabinose 5-phosphate <=> D-Ribulose 5-phosphate (R01530, EC 5.3.1.13). Catalysed by arabinose-5-phosphate isomerase: RPE_0696.
Step 2: D-Arabinose 5-phosphate => 3-Deoxy-D-manno-octulosonate 8-phosphate. 3-Deoxy-D-manno-octulosonate 8-phosphate + Orthophosphate <=> Phosphoenolpyruvate + D-Arabinose 5-phosphate + H2O (R03254, EC 2.5.1.55). Catalysed by 2-dehydro-3-deoxyphosphooctonate aldolase (KDO 8-P synthase): RPE_2601.
Step 3: 3-Deoxy-D-manno-octulosonate 8-phosphate => 3-Deoxy-D-manno-octulosonate. Reaction R03350. No gene is listed for this step.
Step 4: 3-Deoxy-D-manno-octulosonate => CMP-3-deoxy-D-manno-octulosonate. CTP + 3-Deoxy-D-manno-octulosonate <=> Diphosphate + CMP-3-deoxy-D-manno-octulosonate (R03351, EC 2.7.7.38). Catalysed by 3-deoxy-manno-octulosonate cytidylyltransferase (CMP-KDO synthetase): RPE_3769.

Reaction sequence 8 (genes listed for only part of it):
Step 1: 1,6-Anhydro-N-acetyl-beta-muramate => N-Acetylmuramic acid 6-phosphate. ATP + 1,6-Anhydro-N-acetyl-beta-muramate + H2O <=> ADP + N-Acetylmuramic acid 6-phosphate (R12755, EC 2.7.1.170). Catalysed by anhydro-N-acetylmuramic acid kinase: RPE_2971.
Step 2: N-Acetylmuramic acid 6-phosphate => N-Acetylmuramate. Reaction R11785. No gene is listed for this step.
Step 3: N-Acetylmuramate => N-Acetylmuramic acid alpha-1-phosphate. N-Acetylmuramate + ATP <=> N-Acetylmuramic acid alpha-1-phosphate + ADP (R11024, EC 2.7.1.221). Catalysed by N-acetylmuramate 1-kinase: RPE_0464.
Step 4: N-Acetylmuramic acid alpha-1-phosphate => UDP-N-acetylmuramate. N-Acetylmuramic acid alpha-1-phosphate + UTP <=> UDP-N-acetylmuramate + Diphosphate (R11025, EC 2.7.7.99). Catalysed by N-acetyl-alpha-D-muramate 1-phosphate uridylyltransferase: RPE_0462.

Reaction sequence 9 (genes listed for only part of it):
Step 1: Sedoheptulose 7-phosphate <=> D-glycero-alpha-D-manno-Heptose 7-phosphate (R09769, EC 5.3.1.28). Catalysed by D-sedoheptulose 7-phosphate isomerase: RPE_1506.
Step 2: D-glycero-alpha-D-manno-Heptose 7-phosphate => D-glycero-alpha-D-manno-Heptose 1,7-bisphosphate. Reaction R09770. No gene is listed for this step.
Step 3: D-glycero-alpha-D-manno-Heptose 1,7-bisphosphate => D-glycero-alpha-D-manno-Heptose 1-phosphate. D-glycero-alpha-D-manno-Heptose 1,7-bisphosphate + H2O <=> D-glycero-alpha-D-manno-Heptose 1-phosphate + Orthophosphate (R09771, EC 3.1.3.83). Catalysed by D-glycero-D-manno-heptose 1,7-bisphosphate phosphatase: RPE_1450, RPE_1507.
Step 4: D-glycero-alpha-D-manno-Heptose 1-phosphate => GDP-D-glycero-alpha-D-manno-heptose. Reaction R09772. No gene is listed for this step.

Reaction sequence 10 (genes listed for only part of it):
Step 1: D-Glucose 1-phosphate => CDP-glucose. CTP + D-Glucose 1-phosphate <=> Diphosphate + CDP-glucose (R00956, EC 2.7.7.33). Catalysed by glucose-1-phosphate cytidylyltransferase: RPE_4253.
Step 2: CDP-glucose => CDP-4-dehydro-6-deoxy-D-glucose. CDP-glucose <=> CDP-4-dehydro-6-deoxy-D-glucose + H2O (R02426, EC 4.2.1.45). Catalysed by CDP-glucose 4,6-dehydratase: RPE_4254.
Step 3: CDP-4-dehydro-6-deoxy-D-glucose => CDP-4-dehydro-3,6-dideoxy-D-glucose. Reaction R03391 or R03392. No gene is listed for this step.
Step 4: CDP-4-dehydro-3,6-dideoxy-D-glucose => CDP-abequose. Reaction R08711. No gene is listed for this step.

Reaction sequence 11 (genes listed for only part of it):
Step 1: D-Glucose 1-phosphate => dTDP-glucose. Reaction R02328. No gene is listed for this step.
Step 2: dTDP-glucose => dTDP-4-oxo-6-deoxy-D-glucose. dTDP-glucose <=> dTDP-4-oxo-6-deoxy-D-glucose + H2O (R06513, EC 4.2.1.46). Catalysed by dTDP-glucose 4,6-dehydratase: RPE_1516.
Step 3: dTDP-4-oxo-6-deoxy-D-glucose <=> dTDP-4-dehydro-beta-L-rhamnose (R06514, EC 5.1.3.13). Catalysed by dTDP-4-dehydrorhamnose 3,5-epimerase: RPE_4256.
Step 4: dTDP-4-dehydro-beta-L-rhamnose => dTDP-6-deoxy-beta-L-talose. Reaction R10190 or R02776. No gene is listed for this step.

Further reactions:
dTDP-3,4-dioxo-2,6-dideoxy-D-glucose => dTDP-3-amino-2,3,6-trideoxy-4-keto-D-glucose. dTDP-3,4-dioxo-2,6-dideoxy-D-glucose + L-Glutamate <=> dTDP-3-amino-2,3,6-trideoxy-4-keto-D-glucose + 2-Oxoglutarate (R06631, EC 2.6.1.-). Catalysed by dTDP-3-amino-2,3,6-trideoxy-4-keto-D-glucose/dTDP-3-amino-3,4,6-trideoxy-alpha-D-glucose/dTDP-2,6-dideoxy-D-kanosamine transaminase: RPE_1521.
UDP-2-acetamido-2-deoxy-alpha-D-ribo-hex-3-uluronate => UDP-2-acetamido-3-amino-2,3-dideoxy-alpha-D-glucuronate. UDP-2-acetamido-2-deoxy-alpha-D-ribo-hex-3-uluronate + L-Glutamate <=> UDP-2-acetamido-3-amino-2,3-dideoxy-alpha-D-glucuronate + 2-Oxoglutarate (R10141, EC 2.6.1.98). Catalysed by UDP-2-acetamido-2-deoxy-ribo-hexuluronate aminotransferase: RPE_1456.
dTDP-3-oxo-4,6-dideoxy-D-glucose => dTDP-3-amino-3,4,6-trideoxy-D-glucose. dTDP-3-oxo-4,6-dideoxy-D-glucose + L-Glutamate <=> dTDP-3-amino-3,4,6-trideoxy-D-glucose + 2-Oxoglutarate (R06426, EC 2.6.1.106). Catalysed by dTDP-3-amino-2,3,6-trideoxy-4-keto-D-glucose/dTDP-3-amino-3,4,6-trideoxy-alpha-D-glucose/dTDP-2,6-dideoxy-D-kanosamine transaminase: RPE_1521.
dTDP-3-oxo-2,6-dideoxy-D-glucose <=> dTDP-2,6-dideoxy-D-kanosamine (R08928). Catalysed by dTDP-3-amino-2,3,6-trideoxy-4-keto-D-glucose/dTDP-3-amino-3,4,6-trideoxy-alpha-D-glucose/dTDP-2,6-dideoxy-D-kanosamine transaminase: RPE_1521.
UDP-glucuronate => UDP-D-xylose. UDP-glucuronate <=> UDP-D-xylose + CO2 (R01384, EC 4.1.1.35). Catalysed by UDP-glucuronate decarboxylase: RPE_0275, RPE_1098, RPE_2674, RPE_3495.
UDP-glucose <=> UDP-alpha-D-galactose (R00291, EC 5.1.3.2). Catalysed by UDP-glucose 4-epimerase: RPE_1081, RPE_1448, RPE_1510, RPE_3197, RPE_4271.
D-Glucose 1-phosphate => ADP-glucose. ATP + D-Glucose 1-phosphate <=> Diphosphate + ADP-glucose (R00948, EC 2.7.7.27). Catalysed by glucose-1-phosphate adenylyltransferase: RPE_0801.
GDP-mannose <=> GDP-L-galactose (R00889, EC 5.1.3.18). Catalysed by GDP-D-mannose 3', 5'-epimerase: RPE_3503.
GDP-mannose <=> GDP-L-gulose (R07672, EC 5.1.3.18). Catalysed by GDP-D-mannose 3', 5'-epimerase: RPE_3503.
alpha-D-Glucose 6-phosphate <=> D-Fructose 6-phosphate (R13199, EC 5.3.1.9). Catalysed by transaldolase / glucose-6-phosphate isomerase: RPE_3708.
N-Acetyl-D-glucosamine => N-Acetyl-alpha-D-glucosamine 1-phosphate. N-Acetyl-D-glucosamine + ATP <=> N-Acetyl-alpha-D-glucosamine 1-phosphate + ADP (R08968, EC 2.7.1.162, 2.7.1.-). Catalysed by N-acetylmuramate 1-kinase: RPE_0464.

The pathway described above: Biosynthesis of nucleotide sugars - Rhodopseudomonas palustris BisA53
KEGG pathway rpe01250
Class: Pathway map

Modules complete in this genome:
ADP-LDmanHep biosynthesis, sedoheptulose-7P => ADP-LDmanHep (M00064)
UDP-Glc biosynthesis, Glc => UDP-Glc (M00549)
UDP-GlcNAc biosynthesis, prokaryotes, Fru-6P => UDP-GlcNAc (M00909)
UDP-MurNAc biosynthesis, Fru-6P => UDP-MurNAc (M00995)
UDP-GlcA/GalA biosynthesis, UDP-Glc => UDP-GlcA => UDP-GalA (M00999)
GDP-Man biosynthesis, Fru-6P => GDP-Man (M01000)
GDP-D-Rha biosynthesis, GDP-Man => GDP-D-Rha (M01018)
